Model Exported from COBRA Toolbox (emilpaulitz/PCM): MetaCyc:L-arginine biosynthesis II (acetyl cycle)
Organism: an organism or community that the file does not name
9 reactions and 11 genes.

- N-(L-Arginino)succinate <=> L-Arginine + 2 H+, proton + Fumarate in the chloroplast. 2-(Nomega-L-arginino)succinate arginine-lyase (fumarate-forming) (EC 4.3.2.1), no gene assigned.
- Glutamate + H+, proton + N-Acetylornithine => L-Ornithine + N-Acetyl-L-glutamate in the chloroplast. N2-Acetyl-L-ornithine:L-glutamate N-acetyltransferase (EC 2.3.1.35), no gene assigned.
- L-Ornithine + Carbamoyl phosphate <=> Orthophosphate + L-Citrulline in the chloroplast. Carbamoyl-phosphate:L-ornithine carbamoyltransferase (EC 2.1.3.3), encoded by LOC100846818.
- Adenosine 5-triphosphate + Aspartate + L-Citrulline => Diphosphate, Pyrophosphate + Adenosine 5-monophosphate + N-(L-Arginino)succinate in the chloroplast. L-Citrulline:L-aspartate ligase (AMP-forming) (EC 6.3.4.5), encoded by LOC100844015 or lcl_NC_016134.3_prot_XP_003577473.1_224.
- Adenosine 5-triphosphate + H+, proton + N-Acetyl-L-glutamate <=> Adenosine 5-diphosphate + N-Acetyl-L-glutamate 5-phosphate in the chloroplast. ATP:N-acetyl-L-glutamate 5-phosphotransferase (EC 2.7.2.8), encoded by LOC100822857 or LOC100834272.
- NADP+ + Orthophosphate + H+, proton + N-Acetyl-L-glutamate 5-semialdehyde <=> NADPH + N-Acetyl-L-glutamate 5-phosphate in the chloroplast. N-acetyl-L-glutamate-5-semialdehyde:NADP+ 5-oxidoreductase (phosphrylating) (EC 1.2.1.38), no gene assigned.
- alpha-Ketoglutarate, 2-Oxoglutarate + H+, proton + N-Acetylornithine <=> Glutamate + N-Acetyl-L-glutamate 5-semialdehyde in the chloroplast. N2-Acetyl-L-ornithine:2-oxoglutarate aminotransferase (EC 2.6.1.11), encoded by LOC100838290.
- Adenosine 5-triphosphate + Ammonia + Glutamate => Adenosine 5-diphosphate + Orthophosphate + Glutamine + H+, proton in the chloroplast. Gln synthetase (EC 6.3.1.2), encoded by LOC100842712 or lcl_NC_016133.3_prot_XP_010236151.1_8357 or lcl_NC_016135.3_prot_XP_003580719.1_3159.
- H2O, water + 2 Adenosine 5-triphosphate + Glutamine + Bicarbonate => 2 Adenosine 5-diphosphate + Orthophosphate + Glutamate + 2 H+, proton + Carbamoyl phosphate in the chloroplast. CBP synthase (EC 6.3.5.5), encoded by lcl_NC_016132.3_prot_XP_003569229.1_5484 and At3g27740.